Transport, Inner Membrane in Acinetobacter guillouiae NIPH 991 (part 2 of 2)
Subsystem of EMBL GEMs Acinetobacter guillouiae NIPH 991, a genome-scale metabolic model of Acinetobacter guillouiae NIPH 991. It holds 198 reactions and 102 genes.
The model file names no subsystems; reactions are grouped by the subsystem or pathway that their identifiers have in BiGG, VMH, KEGG or MetaCyc, so a group may be only a fragment of its pathway.

reaction | equation | compartment | EC | gene rule | PMID
MAN6Pt6_2pp: Mannose-6-phosphate transport via phosphate antiport (periplasm) | 2 Phosphate [cytosol] + D-Mannose 6-phosphate [periplasm] => D-Mannose 6-phosphate [cytosol] + 2 Phosphate [periplasm] | several | - | - | -
MELIBt3ipp: Melibiose transport in via antiport (periplasm) | Melibiose [cytosol] + H+ [periplasm] => H+ [cytosol] + Melibiose [periplasm] | several | - | WP_004818162.1 | -
MEOHtrpp: Methanol reversible transport via diffusion (periplasm) | Methanol [periplasm] <=> Methanol [cytosol] | several | - | none (spontaneous) | -
METabcpp: L-methionine transport via ABC system (periplasm) | ATP [cytosol] + H2O [cytosol] + L-Methionine [periplasm] => ADP [cytosol] + H+ [cytosol] + L-Methionine [cytosol] + Phosphate [cytosol] | several | - | (AS4_RS13235 [WP_004719301_1] and AS4_RS09485 [WP_004720927_1]) or (AS4_RS13235 [WP_004719301_1] and AS4_RS09485 [WP_004720927_1] and WP_004821163.1) | -
MMETt2pp: S-methylmethionine permease (periplasm) | H+ [periplasm] + S-Methyl-L-methionine [periplasm] => H+ [cytosol] + S-Methyl-L-methionine [cytosol] | several | - | WP_004819710.1 | -
MSO3abcpp: Methanesulfonate transport via ABC system (periplasm) | ATP [cytosol] + H2O [cytosol] + Methanesulfonate [periplasm] => ADP [cytosol] + H+ [cytosol] + Methanesulfonate [cytosol] + Phosphate [cytosol] | several | - | (WP_004818127.1 and WP_004818128.1 and tauA [WP_004818131_1]) or (WP_004823598.1 and WP_004823599.1 and WP_004823602.1) or (WP_004823598.1 and WP_004823599.1 and AS4_RS21285 [WP_004823603_1]) or (WP_004823598.1 and WP_004823599.1 and WP_034613453.1) | -
M_XYLtpp: XYLtpp | M-Xylene [periplasm] <=> M-Xylene [cytosol] | several | - | - | -
NACtpp: Nicotinic acid uptake (periplasm) | Nicotinate [periplasm] => Nicotinate [cytosol] | several | - | - | -
NMNPtpp: NMN permease (periplasm) | NMN [periplasm] => NMN [cytosol] | several | - | WP_004817523.1 | -
OAAt2_2pp: Oxaloacetate transport via proton symport 2 H  periplasm | 2 H+ [periplasm] + Oxaloacetate [periplasm] => 2 H+ [cytosol] + Oxaloacetate [cytosol] | several | - | WP_004721869.1 or WP_004818674.1 | -
OROTt2_2pp: Orotate transport via proton symport (2 H) (periplasm) | 2 H+ [periplasm] + Orotate [periplasm] => 2 H+ [cytosol] + Orotate [cytosol] | several | - | WP_004721869.1 | -
PA120abcpp: Phosphatidate transport via ABC system (n-C12:0, periplasm) | ATP [cytosol] + H2O [cytosol] + 1,2-didodecanoyl-sn-glycerol 3-phosphate [cytosol] => ADP [cytosol] + H+ [cytosol] + Phosphate [cytosol] + 1,2-didodecanoyl-sn-glycerol 3-phosphate [periplasm] | several | - | WP_004822162.1 or WP_004823395.1 | -
PA140abcpp: Phosphatidate transport via ABC system (n-C14:0, periplasm) | ATP [cytosol] + H2O [cytosol] + 1,2-ditetradecanoyl-sn-glycerol 3-phosphate [cytosol] => ADP [cytosol] + H+ [cytosol] + Phosphate [cytosol] + 1,2-ditetradecanoyl-sn-glycerol 3-phosphate [periplasm] | several | - | WP_004822162.1 or WP_004823395.1 | -
PA141abcpp: Phosphatidate transport via ABC system (n-C14:1, periplasm) | ATP [cytosol] + H2O [cytosol] + 1,2-ditetradec-7-enoyl-sn-glycerol 3-phosphate [cytosol] => ADP [cytosol] + H+ [cytosol] + Phosphate [cytosol] + 1,2-ditetradec-7-enoyl-sn-glycerol 3-phosphate [periplasm] | several | - | WP_004822162.1 or WP_004823395.1 | -
PA160abcpp: Phosphatidate transport via ABC system (n-C16:0, periplasm) | ATP [cytosol] + H2O [cytosol] + 1,2-dihexadecanoyl-sn-glycerol 3-phosphate [cytosol] => ADP [cytosol] + H+ [cytosol] + Phosphate [cytosol] + 1,2-dihexadecanoyl-sn-glycerol 3-phosphate [periplasm] | several | - | WP_004822162.1 or WP_004823395.1 | -
PA161abcpp: Phosphatidate transport via ABC system (n-C16:1, periplasm) | ATP [cytosol] + H2O [cytosol] + 1,2-dihexadec-9-enoyl-sn-glycerol 3-phosphate [cytosol] => ADP [cytosol] + H+ [cytosol] + Phosphate [cytosol] + 1,2-dihexadec-9-enoyl-sn-glycerol 3-phosphate [periplasm] | several | - | WP_004822162.1 or WP_004823395.1 | -
PA180abcpp: Phosphatidate transport via ABC system (n-C18:0, periplasm) | ATP [cytosol] + H2O [cytosol] + 1,2-dioctadecanoyl-sn-glycerol 3-phosphate [cytosol] => ADP [cytosol] + H+ [cytosol] + Phosphate [cytosol] + 1,2-dioctadecanoyl-sn-glycerol 3-phosphate [periplasm] | several | - | WP_004822162.1 or WP_004823395.1 | -
PA181abcpp: Phosphatidate transport via ABC system (n-C18:1, periplasm) | ATP [cytosol] + H2O [cytosol] + 1,2-dioctadec-11-enoyl-sn-glycerol 3-phosphate [cytosol] => ADP [cytosol] + H+ [cytosol] + Phosphate [cytosol] + 1,2-dioctadec-11-enoyl-sn-glycerol 3-phosphate [periplasm] | several | - | WP_004822162.1 or WP_004823395.1 | -
PACt3: Phenylacetic acid transport via sodium symport MSF | Sodium [periplasm] + Phenylacetic acid [periplasm] <=> Sodium [cytosol] + Phenylacetic acid [cytosol] | several | - | WP_004816490.1 | -
PE120abcpp: Phosphatidylethanolamine transport via ABC system (n-C12:0, periplasm) | ATP [cytosol] + H2O [cytosol] + Phosphatidylethanolamine (didodecanoyl, n-C12:0) [cytosol] => ADP [cytosol] + H+ [cytosol] + Phosphate [cytosol] + Phosphatidylethanolamine (didodecanoyl, n-C12:0) [periplasm] | several | - | WP_004821221.1 or WP_004822162.1 or WP_004823395.1 | -
PE140abcpp: Phosphatidylethanolamine transport via ABC system (n-C14:0, periplasm) | ATP [cytosol] + H2O [cytosol] + Phosphatidylethanolamine (ditetradecanoyl, n-C14:0) [cytosol] => ADP [cytosol] + H+ [cytosol] + Phosphate [cytosol] + Phosphatidylethanolamine (ditetradecanoyl, n-C14:0) [periplasm] | several | - | WP_004822162.1 or WP_004823395.1 | -
PE141abcpp: Phosphatidylethanolamine transport via ABC system (n-C14:1, periplasm) | ATP [cytosol] + H2O [cytosol] + Phosphatidylethanolamine (ditetradec-7-enoyl, n-C14:1) [cytosol] => ADP [cytosol] + H+ [cytosol] + Phosphate [cytosol] + Phosphatidylethanolamine (ditetradec-7-enoyl, n-C14:1) [periplasm] | several | - | WP_004822162.1 or WP_004823395.1 | -
PE160abcpp: Phosphatidylethanolamine transport via ABC system (n-C16:0, periplasm) | ATP [cytosol] + H2O [cytosol] + Phosphatidylethanolamine (dihexadecanoyl, n-C16:0) [cytosol] => ADP [cytosol] + H+ [cytosol] + Phosphate [cytosol] + Phosphatidylethanolamine (dihexadecanoyl, n-C16:0) [periplasm] | several | - | WP_004821221.1 or WP_004822162.1 or WP_004823395.1 | -
PE161abcpp: Phosphatidylethanolamine transport via ABC system (n-C16:1, periplasm) | ATP [cytosol] + H2O [cytosol] + Phosphatidylethanolamine (dihexadec-9enoyl, n-C16:1) [cytosol] => ADP [cytosol] + H+ [cytosol] + Phosphate [cytosol] + Phosphatidylethanolamine (dihexadec-9enoyl, n-C16:1) [periplasm] | several | - | WP_004821221.1 or WP_004822162.1 or WP_004823395.1 | -
PE180abcpp: Phosphatidylethanolamine transport via ABC system (n-C18:0, periplasm) | ATP [cytosol] + H2O [cytosol] + Phosphatidylethanolamine (dioctadecanoyl, n-C18:0) [cytosol] => ADP [cytosol] + H+ [cytosol] + Phosphate [cytosol] + Phosphatidylethanolamine (dioctadecanoyl, n-C18:0) [periplasm] | several | - | WP_004821221.1 or WP_004822162.1 or WP_004823395.1 | -
PE181abcpp: Phosphatidylethanolamine transport via ABC system (n-C18:1, periplasm) | ATP [cytosol] + H2O [cytosol] + Phosphatidylethanolamine (dioctadec-11-enoyl, n-C18:1) [cytosol] => ADP [cytosol] + H+ [cytosol] + Phosphate [cytosol] + Phosphatidylethanolamine (dioctadec-11-enoyl, n-C18:1) [periplasm] | several | - | WP_004821221.1 or WP_004822162.1 or WP_004823395.1 | -
PG120abcpp: Phosphatidylglycerol transport via ABC system (n-C12:0, periplasm) | ATP [cytosol] + H2O [cytosol] + Phosphatidylglycerol (didodecanoyl, n-C12:0) [cytosol] => ADP [cytosol] + H+ [cytosol] + Phosphate [cytosol] + Phosphatidylglycerol (didodecanoyl, n-C12:0) [periplasm] | several | - | WP_004822162.1 or WP_004823395.1 | -
PG140abcpp: Phosphatidylglycerol transport via ABC system (n-C14:0, periplasm) | ATP [cytosol] + H2O [cytosol] + Phosphatidylglycerol (ditetradecanoyl, n-C14:0) [cytosol] => ADP [cytosol] + H+ [cytosol] + Phosphate [cytosol] + Phosphatidylglycerol (ditetradecanoyl, n-C14:0) [periplasm] | several | - | WP_004822162.1 or WP_004823395.1 | -
PG141abcpp: Phosphatidylglycerol transport via ABC system (n-C14:1, periplasm) | ATP [cytosol] + H2O [cytosol] + Phosphatidylglycerol (ditetradec-7-enoyl, n-C14:1) [cytosol] => ADP [cytosol] + H+ [cytosol] + Phosphate [cytosol] + Phosphatidylglycerol (ditetradec-7-enoyl, n-C14:1) [periplasm] | several | - | WP_004822162.1 or WP_004823395.1 | -
PG160abcpp: Phosphatidylglycerol transport via ABC system (n-C16:0, periplasm) | ATP [cytosol] + H2O [cytosol] + Phosphatidylglycerol (dihexadecanoyl, n-C16:0) [cytosol] => ADP [cytosol] + H+ [cytosol] + Phosphate [cytosol] + Phosphatidylglycerol (dihexadecanoyl, n-C16:0) [periplasm] | several | - | WP_004822162.1 or WP_004823395.1 | -
PG161abcpp: Phosphatidylglycerol transport via ABC system (n-C16:1, periplasm) | ATP [cytosol] + H2O [cytosol] + Phosphatidylglycerol (dihexadec-9-enoyl, n-C16:1) [cytosol] => ADP [cytosol] + H+ [cytosol] + Phosphate [cytosol] + Phosphatidylglycerol (dihexadec-9-enoyl, n-C16:1) [periplasm] | several | - | WP_004822162.1 or WP_004823395.1 | -
PG180abcpp: Phosphatidylglycerol transport via ABC system (n-C18:0, periplasm) | ATP [cytosol] + H2O [cytosol] + Phosphatidylglycerol (dioctadecanoyl, n-C18:0) [cytosol] => ADP [cytosol] + H+ [cytosol] + Phosphate [cytosol] + Phosphatidylglycerol (dioctadecanoyl, n-C18:0) [periplasm] | several | - | WP_004822162.1 or WP_004823395.1 | -
PG181abcpp: Phosphatidylglycerol transport via ABC system (n-C18:1, periplasm) | ATP [cytosol] + H2O [cytosol] + Phosphatidylglycerol (dioctadec-11-enoyl, n-C18:1) [cytosol] => ADP [cytosol] + H+ [cytosol] + Phosphate [cytosol] + Phosphatidylglycerol (dioctadec-11-enoyl, n-C18:1) [periplasm] | several | - | WP_004822162.1 or WP_004823395.1 | -
PGP120abcpp: Phosphatidylglycerophosphate transport via ABC system (n-C12:0, periplasm) | ATP [cytosol] + H2O [cytosol] + Phosphatidylglycerophosphate (didodecanoyl, n-C12:0) [cytosol] => ADP [cytosol] + H+ [cytosol] + Phosphate [cytosol] + Phosphatidylglycerophosphate (didodecanoyl, n-C12:0) [periplasm] | several | - | WP_004821221.1 or WP_004822162.1 or WP_004823395.1 | -
PGP140abcpp: Phosphatidylglycerophosphate transport via ABC system (n-C14:0, periplasm) | ATP [cytosol] + H2O [cytosol] + Phosphatidylglycerophosphate (ditetradecanoyl, n-C14:0) [cytosol] => ADP [cytosol] + H+ [cytosol] + Phosphate [cytosol] + Phosphatidylglycerophosphate (ditetradecanoyl, n-C14:0) [periplasm] | several | - | WP_004822162.1 or WP_004823395.1 | -
PGP141abcpp: Phosphatidylglycerophosphate transport via ABC system (n-C14:1, periplasm) | ATP [cytosol] + H2O [cytosol] + Phosphatidylglycerophosphate (ditetradec-7-enoyl, n-C14:1) [cytosol] => ADP [cytosol] + H+ [cytosol] + Phosphate [cytosol] + Phosphatidylglycerophosphate (ditetradec-7-enoyl, n-C14:1) [periplasm] | several | - | WP_004822162.1 or WP_004823395.1 | -
PGP160abcpp: Phosphatidylglycerophosphate transport via ABC system (n-C16:0, periplasm) | ATP [cytosol] + H2O [cytosol] + Phosphatidylglycerophosphate (dihexadecanoyl, n-C16:0) [cytosol] => ADP [cytosol] + H+ [cytosol] + Phosphate [cytosol] + Phosphatidylglycerophosphate (dihexadecanoyl, n-C16:0) [periplasm] | several | - | WP_004821221.1 or WP_004822162.1 or WP_004823395.1 | -
PGP161abcpp: Phosphatidylglycerophosphate transport via ABC system (n-C16:1, periplasm) | ATP [cytosol] + H2O [cytosol] + Phosphatidylglycerophosphate (dihexadec-9-enoyl, n-C16:1) [cytosol] => ADP [cytosol] + H+ [cytosol] + Phosphate [cytosol] + Phosphatidylglycerophosphate (dihexadec-9-enoyl, n-C16:1) [periplasm] | several | - | WP_004821221.1 or WP_004822162.1 or WP_004823395.1 | -
PGP180abcpp: Phosphatidylglycerophosphate transport via ABC system (n-C18:0, periplasm) | ATP [cytosol] + H2O [cytosol] + Phosphatidylglycerophosphate (dioctadecanoyl, n-C18:0) [cytosol] => ADP [cytosol] + H+ [cytosol] + Phosphate [cytosol] + Phosphatidylglycerophosphate (dioctadecanoyl, n-C18:0) [periplasm] | several | - | WP_004821221.1 or WP_004822162.1 or WP_004823395.1 | -
PGP181abcpp: Phosphatidylglycerophosphate transport via ABC system (n-C18:1, periplasm) | ATP [cytosol] + H2O [cytosol] + Phosphatidylglycerophosphate (dioctadec-11-enoyl, n-C18:1) [cytosol] => ADP [cytosol] + H+ [cytosol] + Phosphate [cytosol] + Phosphatidylglycerophosphate (dioctadec-11-enoyl, n-C18:1) [periplasm] | several | - | WP_004821221.1 or WP_004822162.1 or WP_004823395.1 | -
PHEt2rpp: L-phenylalanine reversible transport via proton symport (periplasm) | H+ [periplasm] + L-Phenylalanine [periplasm] <=> H+ [cytosol] + L-Phenylalanine [cytosol] | several | - | WP_004821625.1 or AS4_RS16055 [WP_004823234_1] | -
PPAt4pp: Na+/Propionate symporter (periplasm) | Sodium [periplasm] + Propionate (n-C3:0) [periplasm] => Sodium [cytosol] + Propionate (n-C3:0) [cytosol] | several | - | WP_004821913.1 | -
PPPNt2rpp: 3-phenylpropionate transport via proton symport, reversible (periplasm) | H+ [periplasm] + Phenylpropanoate [periplasm] <=> H+ [cytosol] + Phenylpropanoate [cytosol] | several | - | WP_004821496.1 | -
PROGLYabcpp: L-Prolinylglycine (Pro-Gly) transport via ABC system (periplasm) | ATP [cytosol] + H2O [cytosol] + L-Prolinylglycine [periplasm] => ADP [cytosol] + H+ [cytosol] + Phosphate [cytosol] + L-Prolinylglycine [cytosol] | several | - | - | -
PROt2rpp: L-proline reversible transport via proton symport (periplasm) | H+ [periplasm] + L-Proline [periplasm] <=> H+ [cytosol] + L-Proline [cytosol] | several | - | WP_004722280.1 or WP_004817517.1 or WP_004820233.1 | -
PROt4pp: Na+/Proline-L symporter (periplasm) | Sodium [periplasm] + L-Proline [periplasm] => Sodium [cytosol] + L-Proline [cytosol] | several | - | WP_004821913.1 | -
PTRCt2pp: Putrescine transport in via proton symport | H+ [periplasm] + Putrescine [periplasm] => H+ [cytosol] + Putrescine [cytosol] | several | - | WP_004722537.1 | -
P_XYLtpp: P XYLtpp | P-methyltoluene [periplasm] <=> P-methyltoluene [cytosol] | several | - | - | -
PYDAMtpp: Pyridoxamine import | Pyridoxamine [periplasm] => Pyridoxamine [cytosol] | several | - | - | -
PYDXNtpp: Pyridoxine import | Pyridoxine [periplasm] => Pyridoxine [cytosol] | several | - | - | -
SALCHS4abcpp: Salmochelin S4 transport via ABC system periplasm | ATP [cytosol] + H2O [cytosol] + Salmochelin-S4 [cytosol] => ADP [cytosol] + H+ [cytosol] + Phosphate [cytosol] + Salmochelin-S4 [periplasm] | several | - | WP_004823396.1 | -
SBTptspp: D-sorbitol transport via PEP:Pyr PTS (periplasm) | Phosphoenolpyruvate [cytosol] + D-Sorbitol [periplasm] => Pyruvate [cytosol] + D-Sorbitol 6-phosphate [cytosol] | several | - | - | -
SERt4pp: L-serine via sodium symport (periplasm) | Sodium [periplasm] + L-Serine [periplasm] => Sodium [cytosol] + L-Serine [cytosol] | several | - | WP_004821749.1 | -
SKMt2pp: Shikimate transport in via proton symport (periplasm) | H+ [periplasm] + Shikimate [periplasm] => H+ [cytosol] + Shikimate [cytosol] | several | - | WP_004817299.1 or WP_004819238.1 | -
SO3abcpp: Sulfite transport via ABC system (periplasm) | ATP [cytosol] + H2O [cytosol] + Sulfite [periplasm] => ADP [cytosol] + H+ [cytosol] + Phosphate [cytosol] + Sulfite [cytosol] | several | - | cysT [WP_004717179_1] and cysW [WP_004717181_1] and WP_004816641.1 and AS4_RS15650 [WP_004823148_1] | -
SPMDt3pp: Spermidine transport out via proton antiport (periplasm) | Spermidine [cytosol] + H+ [periplasm] => H+ [cytosol] + Spermidine [periplasm] | several | - | WP_004724663.1 or AS4_RS11800 [WP_004821920_1] or (WP_004724663.1 and AS4_RS11800 [WP_004821920_1]) | -
SUCCt2_2pp: Succinate transport via proton symport (2 H) (periplasm) | 2 H+ [periplasm] + Succinate [periplasm] => 2 H+ [cytosol] + Succinate [cytosol] | several | - | WP_004721869.1 | -
SUCptspp: Sucrose transport via PEP:Pyr  (periplasm) | Phosphoenolpyruvate [cytosol] + Sucrose [periplasm] => Pyruvate [cytosol] + Sucrose 6-phosphate [cytosol] | several | - | - | -
SULFACabcpp: Sulfoacetate transport via ABC system (periplasm) | ATP [cytosol] + H2O [cytosol] + Sulfoacetate [periplasm] => ADP [cytosol] + H+ [cytosol] + Phosphate [cytosol] + Sulfoacetate [cytosol] | several | - | (WP_004823598.1 and WP_004823599.1 and WP_004823602.1) or (WP_004823598.1 and WP_004823599.1 and WP_034613453.1) | -
TAURabcpp: Taurine transport via ABC system (periplasm) | ATP [cytosol] + H2O [cytosol] + Taurine [periplasm] => ADP [cytosol] + H+ [cytosol] + Phosphate [cytosol] + Taurine [cytosol] | several | 3.6.3.36 | (WP_004818127.1 and WP_004818128.1 and tauA [WP_004818131_1]) or (WP_004823598.1 and WP_004823599.1 and AS4_RS21285 [WP_004823603_1]) | -
THMabcpp: Thiamine transport via ABC system (periplasm) | ATP [cytosol] + H2O [cytosol] + Thiamin [periplasm] => ADP [cytosol] + H+ [cytosol] + Phosphate [cytosol] + Thiamin [cytosol] | several | - | - | -
TOLt2pp: Toluene transport in via proton symport | H+ [periplasm] + Toluene [periplasm] => H+ [cytosol] + Toluene [cytosol] | several | - | - | -
TREptspp: Trehalose transport via PEP:Pyr PTS (periplasm) | Phosphoenolpyruvate [cytosol] + Trehalose [periplasm] => Pyruvate [cytosol] + Alpha,alpha'-Trehalose 6-phosphate [cytosol] | several | 2.7.1.69 | - | -
TRPt2rpp: L-tryptophan reversible transport via proton symport (periplasm) | H+ [periplasm] + L-Tryptophan [periplasm] <=> H+ [cytosol] + L-Tryptophan [cytosol] | several | - | WP_004821625.1 or AS4_RS16055 [WP_004823234_1] | -
TYRt2rpp: L-tyrosine reversible transport via proton symport (periplasm) | H+ [periplasm] + L-Tyrosine [periplasm] <=> H+ [cytosol] + L-Tyrosine [cytosol] | several | - | WP_004821625.1 or AS4_RS16055 [WP_004823234_1] | -
UHBZ1t_pp: UHBZ1t LPAREN pp RPAREN | H+ [periplasm] + 4-Hydroxybenzoate [periplasm] <=> 4-Hydroxybenzoate [cytosol] + H+ [cytosol] | several | - | WP_004819915.1 | -
URAt2pp: Uracil transport in via proton symport (periplasm) | H+ [periplasm] + Uracil [periplasm] => H+ [cytosol] + Uracil [cytosol] | several | - | WP_004822733.1 | -
VALt2rpp: L-valine reversible transport via proton symport (periplasm) | H+ [periplasm] + L-Valine [periplasm] <=> H+ [cytosol] + L-Valine [cytosol] | several | - | WP_004822203.1 or (ygaH [WP_004821146_1] and WP_004821147.1) | -
VANKpp: Vanillateproton symport transport | H+ [periplasm] + Vanillate [periplasm] <=> H+ [cytosol] + Vanillate [cytosol] | several | - | WP_004817260.1 | -
VNLNpp: Vanillinproton symport transport | H+ [periplasm] + Vanillin [periplasm] <=> H+ [cytosol] + Vanillin [cytosol] | several | - | WP_004817260.1 | -
XANt2pp: Xanthine transport in via proton symport (periplasm) | H+ [periplasm] + Xanthine [periplasm] => H+ [cytosol] + Xanthine [cytosol] | several | - | AS4_RS03735 [WP_004819155_1] | -
XYLt2pp: D-xylose transport in via proton symport (periplasm) | H+ [periplasm] + D-Xylose [periplasm] => H+ [cytosol] + D-Xylose [cytosol] | several | - | - | -
XYLUt2pp: L-xylulose transport in via proton symport (periplasm) | H+ [periplasm] + L-Xylulose [periplasm] => H+ [cytosol] + L-Xylulose [cytosol] | several | - | - | -
ASO4rt2rpp: Arsenate reversible transport via symport (periplasm) | H+ [periplasm] + Arsenate [periplasm] <=> Arsenate [cytosol] + H+ [cytosol] | several | - | - | -
ASO4t4pp: Arsenate transporter via sodium antiport (periplasm) | Arsenate [cytosol] + Sodium [periplasm] => Sodium [cytosol] + Arsenate [periplasm] | several | - | WP_004820294.1 | -
CD2t4pp: Cadmium (Cd+2) transport out via proton antiport (periplasm) | Cadmium [cytosol] + H+ [periplasm] + Potassium [periplasm] => H+ [cytosol] + Potassium [cytosol] + Cadmium [periplasm] | several | - | WP_004816631.1 and WP_004816633.1 and WP_004816634.1 and WP_004816637.1 | -
NH4t4pp: Ammonium transport out via K+ antiport (periplasm) | Potassium [cytosol] + Ammonium [periplasm] => Ammonium [cytosol] + Potassium [periplasm] | several | - | WP_004819515.1 | -
COBALTt4pp: Cobalt transport out via proton antiporter (periplasm) | Co2+ [cytosol] + H+ [periplasm] + Potassium [periplasm] => H+ [cytosol] + Potassium [cytosol] + Co2+ [periplasm] | several | - | WP_004816631.1 and WP_004816633.1 and WP_004816634.1 and WP_004816637.1 | -
FE2t4pp: Iron(II) transport out via antiport (periplasm) | Fe2+ [cytosol] + H+ [periplasm] + Potassium [periplasm] => H+ [cytosol] + Potassium [cytosol] + Fe2+ [periplasm] | several | - | WP_004816631.1 and WP_004816633.1 and WP_004816634.1 and WP_004816637.1 | -
FE2Gabcpp: Iron (II) transport via ABC system (GTP) (periplasm) | GTP [cytosol] + H2O [cytosol] + Fe2+ [periplasm] => Fe2+ [cytosol] + GDP [cytosol] + H+ [cytosol] + Phosphate [cytosol] | several | - | era [WP_004823128_1] | -
NI2t4pp: Nickel transport out via antiport (periplasm) | Nickel [cytosol] + H+ [periplasm] + Potassium [periplasm] => H+ [cytosol] + Potassium [cytosol] + Nickel [periplasm] | several | - | WP_004816631.1 and WP_004816633.1 and WP_004816634.1 and WP_004816637.1 | -
ZN2t4pp: Zinc transport out via antiport (periplasm) | Zinc [cytosol] + H+ [periplasm] + Potassium [periplasm] => H+ [cytosol] + Potassium [cytosol] + Zinc [periplasm] | several | - | WP_004816631.1 and WP_004816633.1 and WP_004816634.1 and WP_004816637.1 | -
DARBt2rpp: D-arabinose transport via proton symport (periplasm) | H+ [periplasm] + D Arabinose [periplasm] => H+ [cytosol] + D Arabinose [cytosol] | several | - | WP_004818553.1 | -
DARBt3ipp: D-arabinose transport via proton antiport (periplasm) | H+ [periplasm] + D Arabinose [cytosol] => H+ [cytosol] + D Arabinose [periplasm] | several | - | WP_004818162.1 | -
GTHRDabc2pp: Glutathione export via ABC system (cytoplasm to periplasm) | ATP [cytosol] + Reduced glutathione [cytosol] + H2O [cytosol] => ADP [cytosol] + H+ [cytosol] + Phosphate [cytosol] + Reduced glutathione [periplasm] | several | - | (WP_004723489.1 and WP_004821489.1) or (WP_004817234.1 and WP_004821489.1) | -
GTHRDabcpp: Reduced glutathione via ABC system (periplasm) | ATP [cytosol] + H2O [cytosol] + Reduced glutathione [periplasm] => ADP [cytosol] + Reduced glutathione [cytosol] + H+ [cytosol] + Phosphate [cytosol] | several | - | WP_004717521.1 and WP_004717524.1 and WP_004819251.1 and WP_004823400.1 | -
LYSt2pp: L-lysine transport in via proton symport (periplasm) | H+ [periplasm] + L-Lysine [periplasm] => H+ [cytosol] + L-Lysine [cytosol] | several | - | AS4_RS03725 [WP_004723010_1] | -
LYSt3pp: L-lysine transport out via proton antiport (cytoplasm to periplasm) | L-Lysine [cytosol] + H+ [periplasm] => H+ [cytosol] + L-Lysine [periplasm] | several | - | WP_004820254.1 or WP_004823157.1 | -
THRt2pp: L-threonine efflux transport via proton antiport (periplasm) | L-Threonine [cytosol] + H+ [periplasm] => H+ [cytosol] + L-Threonine [periplasm] | several | - | WP_004817545.1 or WP_004818674.1 | -
THRt4pp: L-threonine  via sodium symport (periplasm) | Sodium [periplasm] + L-Threonine [periplasm] => Sodium [cytosol] + L-Threonine [cytosol] | several | - | WP_004821749.1 | -